Cardiolipin Biosynthesis CL(22:6(4Z,7Z,10Z,13Z,16Z,19Z)/22:6(4Z,7Z,10Z,13Z,16Z,19Z)/18:1(9Z)/20:5(5Z,8Z,11Z,14Z,17Z)) (SMP0344847)

Organism: Mus musculus
Category: Metabolite Pathway / Metabolic

Reactions among these elements
1. Dihydroxyacetone phosphate + NADH => Glycerol 3-phosphate + NAD; catalyst: Glycerol-3-phosphate dehydrogenase [NAD(+)], cytoplasmic (Gpd1)
2. Docosahexaenoyl-CoA + Glycerol 3-phosphate => Coenzyme A + LysoPA(22:6(4Z,7Z,10Z,13Z,16Z,19Z)/0:0); catalyst: Glycerol-3-phosphate acyltransferase (Gpam)
3. LysoPA(22:6(4Z,7Z,10Z,13Z,16Z,19Z)/0:0) + Docosahexaenoyl-CoA => PA(22:6(4Z,7Z,10Z,13Z,16Z,19Z)/22:6(4Z,7Z,10Z,13Z,16Z,19Z)) + Coenzyme A; catalyst: 1-Acyl-sn-glycerol-3-phosphate acyltransferase epsilon (Agpat5)
4. Cytidine triphosphate + PA(22:6(4Z,7Z,10Z,13Z,16Z,19Z)/22:6(4Z,7Z,10Z,13Z,16Z,19Z)) => Pyrophosphate + CDP-DG(22:6(4Z,7Z,10Z,13Z,16Z,19Z)/22:6(4Z,7Z,10Z,13Z,16Z,19Z)); catalyst: Phosphatidate cytidylyltransferase 2 (Cds2)
5. CDP-DG(22:6(4Z,7Z,10Z,13Z,16Z,19Z)/22:6(4Z,7Z,10Z,13Z,16Z,19Z)) + Glycerol 3-phosphate => PGP(22:6(4Z,7Z,10Z,13Z,16Z,19Z)/22:6(4Z,7Z,10Z,13Z,16Z,19Z)) + Cytidine monophosphate; catalyst: CDP-diacylglycerol--glycerol-3-phosphate 3-phosphatidyltransferase, mitochondrial (Pgs1)

Proteins
Glycerol-3-phosphate dehydrogenase [NAD(+)], cytoplasmic (Gpd1, P13707); Glycerol-3-phosphate dehydrogenase [NAD(+)], cytoplasmic (Gpd1, Q5DTS5); 1-Acyl-sn-glycerol-3-phosphate acyltransferase epsilon (Agpat5, Q9D1E8); 1-acyl-sn-glycerol-3-phosphate acyltransferase epsilon (Agpat5, Q8CGN6); Phosphatidate cytidylyltransferase 2 (Cds2, Q99L43); Phosphatidate cytidylyltransferase 2 (Cds2, Q6NSU1); CDP-diacylglycerol--glycerol-3-phosphate 3-phosphatidyltransferase, mitochondrial (Pgs1, Q8BHF7); CDP-diacylglycerol--glycerol-3-phosphate 3-phosphatidyltransferase, mitochondrial (Pgs1, Q8R4R7); Phosphatidylglycerophosphatase and protein-tyrosine phosphatase 1 (Ptpmt1, Q66GT5); Phosphatidylglycerophosphatase and protein-tyrosine phosphatase 1 (Ptpmt1, Q9D622); Glycerol-3-phosphate acyltransferase; Cardiolipin synthase

Genes in the diagram
Gpam, Crls1

Metabolites
CDP-DG(18:1(9Z)/20:5(5Z,8Z,11Z,14Z,17Z)); CDP-DG(22:6(4Z,7Z,10Z,13Z,16Z,19Z)/22:6(4Z,7Z,10Z,13Z,16Z,19Z)); Coenzyme A; Cytidine monophosphate; Cytidine triphosphate; Dihydroxyacetone phosphate; Docosahexaenoyl-CoA; Glycerol 3-phosphate; Hydrogen Ion; LysoPA(22:6(4Z,7Z,10Z,13Z,16Z,19Z)/0:0); NAD; NADH; PA(22:6(4Z,7Z,10Z,13Z,16Z,19Z)/22:6(4Z,7Z,10Z,13Z,16Z,19Z)); PG(16:0/16:0); PGP(22:6(4Z,7Z,10Z,13Z,16Z,19Z)/22:6(4Z,7Z,10Z,13Z,16Z,19Z)); Phosphate; Pyrophosphate; Water

Summary
Cardiolipin (CL) is an important component of the inner mitochondrial membrane where it constitutes about 20% of the total lipid composition. It is essential for the optimal function of numerous enzymes that are involved in mitochondrial energy metabolism (Wikipedia). Cardiolipin biosynthesis occurs mainly in the mitochondria, but there also exists an alternative synthesis route for CDP-diacylglycerol that takes place in the endoplasmic reticulum. This second route may supplement this pathway. All membrane-localized enzymes are coloured dark green in the image. First, dihydroxyacetone phosphate (or glycerone phosphate) from glycolysis is used by the cytosolic enzyme glycerol-3-phosphate dehydrogenase [NAD(+)] to synthesize sn-glycerol 3-phosphate. Second, the mitochondrial outer membrane enzyme glycerol-3-phosphate acyltransferase esterifies an acyl-group to the sn-1 position of sn-glycerol 3-phosphate to form 1-acyl-sn-glycerol 3-phosphate (lysophosphatidic acid or LPA). Third, the enzyme 1-acyl-sn-glycerol-3-phosphate acyltransferase converts LPA into phosphatidic acid (PA or 1,2-diacyl-sn-glycerol 3-phosphate) by esterifying an acyl-group to the sn-2 position of the glycerol backbone. PA is then transferred to the inner mitochondrial membrane to continue cardiolipin synthesis. Fourth, magnesium-dependent phosphatidate cytidylyltransferase catalyzes the conversion of PA into CDP-diacylglycerol. Fifth, CDP-diacylglycerol--glycerol-3-phosphate 3-phosphatidyltransferase synthesizes phosphatidylglycerophosphate (PGP). Sixth, phosphatidylglycerophosphatase and protein-tyrosine phosphatase dephosphorylates PGP to form phosphatidylglycerol (PG). Last, cardiolipin synthase catalyzes the synthesis of cardiolipin by transferring a phosphatidyl group from a second CDP-diacylglycerol to PG. It requires a divalent metal cation cofactor.

References
PMID 3027100, PMID 3755721, PMID 3015943, PMID 1721057, PMID 16682971, PMID 16141072